Primary bile acid biosynthesis in Escherichia coli O85:H1
Subsystem of Escherichia_coli_O85:H1_strain_03-3638_SEED_model (emmamglass/reconstructor), a genome-scale metabolic model of Escherichia coli O85:H1. It holds 8 reactions and 7 genes.
The model file names no subsystems; reactions are grouped by the subsystem or pathway that their identifiers have in BiGG, VMH, KEGG or MetaCyc, so a group may be only a fragment of its pathway.

- H2O + Taurochenodeoxycholate <=> Taurine + Chenodiol in the cytosol_0. chenodeoxycholoyltaurine amidohydrolase (EC 3.5.1.24, 3.5.1.74), encoded by fig|2848143.3.peg.3932 or fig|2848143.3.peg.2374 or fig|2848143.3.peg.4358 or fig|2848143.3.peg.1167.
- H2O + Taurocholate <=> Taurine + Cholate in the cytosol_0. Taurocholate amidohydrolase (EC 3.5.1.24), encoded by fig|2848143.3.peg.4358 or fig|2848143.3.peg.3932 or fig|2848143.3.peg.2374 or fig|2848143.3.peg.1167.
- H2O + Glycocholate <=> Glycine + Cholate in the cytosol_0. Glycocholate amidohydrolase (EC 3.5.1.24), encoded by fig|2848143.3.peg.4358 or fig|2848143.3.peg.2374 or fig|2848143.3.peg.3932 or fig|2848143.3.peg.1167.
- H2O + Glycochenodeoxycholate <=> Glycine + Chenodiol in the cytosol_0. Glycochenodeoxycholate amidohydrolase (EC 3.5.1.24), encoded by fig|2848143.3.peg.2374 or fig|2848143.3.peg.3932 or fig|2848143.3.peg.4358 or fig|2848143.3.peg.1167.
- Propionyl-CoA + Choloyl-CoA <=> CoA + 3alpha,7alpha,12alpha-Trihydroxy-5beta-24-oxocholestanoyl-CoA in the cytosol_0. 3alpha 7alpha 12alpha trihydroxy 5beta cholanoyl CoA propanoyl CoA C acyltransferase (EC 2.3.1.176), encoded by fig|2848143.3.peg.1654.
- NAD + 3alpha,7alpha,12alpha,24-Tetrahydroxy-5beta-cholestanoyl-CoA <=> NADH + H+ + 3alpha,7alpha,12alpha-Trihydroxy-5beta-24-oxocholestanoyl-CoA in the cytosol_0. 3alpha 7alpha 12alpha 24 tetrahydroxy 5beta cholestanoyl CoA NAD plus oxidoreductase (EC 1.1.1.35), encoded by fig|2848143.3.peg.2787 or fig|2848143.3.peg.4436.
- NAD + 3alpha,7alpha,24-Trihydroxy-5beta-cholestanoyl-CoA <=> NADH + H+ + 3alpha,7alpha-Dihydroxy-5beta-24-oxocholestanoyl-CoA in the cytosol_0. 3alpha 7alpha 24 trihydroxy 5beta cholestanoyl CoA NAD plus oxidoreductase (EC 1.1.1.35), encoded by fig|2848143.3.peg.4436 or fig|2848143.3.peg.2787.
- Propionyl-CoA + Chenodeoxycholoyl-CoA <=> CoA + 3alpha,7alpha-Dihydroxy-5beta-24-oxocholestanoyl-CoA in the cytosol_0. Propanoyl-CoA:acetyl-CoA C-acyltransferase (EC 2.3.1.176), encoded by fig|2848143.3.peg.1654.